Valine, leucine and isoleucine degradation - Haemophilus influenzae PittEE (nontypeable)
KEGG pathway hip00280
Organism: Haemophilus influenzae PittEE (nontypeable) (Prokaryotes > Bacteria > other Gammaproteobacteria > Haemophilus)
Genes are placed on KEGG's reference pathway by orthology. The organism may not use every step.
Class: Metabolism > Amino acid metabolism

[Reactions]
- L-Leucine <=> 4-Methyl-2-oxopentanoate. L-Leucine + 2-Oxoglutarate <=> 4-Methyl-2-oxopentanoate + L-Glutamate (R01090, EC 2.6.1.42). Catalysed by branched-chain amino acid aminotransferase: CGSHiEE_06075.
- Enzyme N6-(dihydrolipoyl)lysine => Enzyme N6-(lipoyl)lysine. Enzyme N6-(dihydrolipoyl)lysine + NAD+ <=> Enzyme N6-(lipoyl)lysine + NADH + H+ (R07618, EC 1.8.1.4). Catalysed by dihydrolipoyl dehydrogenase: CGSHiEE_03895.
- L-Valine <=> 3-Methyl-2-oxobutanoic acid. L-Valine + 2-Oxoglutarate <=> 3-Methyl-2-oxobutanoic acid + L-Glutamate (R01214, EC 2.6.1.42). Catalysed by branched-chain amino acid aminotransferase: CGSHiEE_06075.
- L-Isoleucine <=> (S)-3-Methyl-2-oxopentanoic acid. L-Isoleucine + 2-Oxoglutarate <=> (S)-3-Methyl-2-oxopentanoic acid + L-Glutamate (R02199, EC 2.6.1.42). Catalysed by branched-chain amino acid aminotransferase: CGSHiEE_06075.
